# Alanine, aspartate and glutamate metabolism - Corynebacterium glutamicum MB001
KEGG pathway cgm00250
Organism: Corynebacterium glutamicum MB001 (Prokaryotes > Bacteria > Actinomycetota > Corynebacterium)
Derived from the reference map by orthology, which does not show that the pathway is active here.
Class: Metabolism > Amino acid metabolism

GABA (gamma-Aminobutyrate) shunt (module M00027, partly present)
1. L-Glutamate => 4-Aminobutanoate. Reaction R00261. No gene is listed for this step.
2. 4-Aminobutanoate <=> Succinate semialdehyde. 4-Aminobutanoate + 2-Oxoglutarate <=> Succinate semialdehyde + L-Glutamate (R01648, EC 2.6.1.19). Catalysed by 4-aminobutyrate aminotransferase / (S)-3-amino-2-methylpropionate transaminase / 5-aminovalerate transaminase: gabT (cgp_0566).
3. Succinate semialdehyde => Succinate. Succinate semialdehyde + NAD+ + H2O <=> Succinate + NADH + H+ (R00713, EC 1.2.1.16). Catalysed by succinate-semialdehyde dehydrogenase / glutarate-semialdehyde dehydrogenase: gabD3 (cgp_0067), gabD2 (cgp_0567), gabD1 (cgp_3004). Alternatively: Succinate semialdehyde + NADP+ + H2O <=> Succinate + NADPH + H+ (R00714, EC 1.2.1.16, 1.2.1.79). Catalysed by succinate-semialdehyde dehydrogenase / glutarate-semialdehyde dehydrogenase: gabD3, gabD2, gabD1.

Further reactions
- L-Glutamate <=> Ammonia + 2-Oxoglutarate. L-Glutamate + NADP+ + H2O <=> 2-Oxoglutarate + Ammonia + NADPH + H+ (R00248, EC 1.4.1.13, 1.4.1.4). Catalysed by glutamate dehydrogenase (NADP+): gdh (cgp_2280); glutamate synthase (NADPH) large chain: gltB (cgp_0229); glutamate synthase (NADPH) small chain: gltD (cgp_0230).
- L-Glutamine + 2-Oxoglutarate => L-Glutamate. 2 L-Glutamate + NADP+ <=> L-Glutamine + 2-Oxoglutarate + NADPH + H+ (R00114, EC 1.4.1.13). Catalysed by glutamate synthase (NADPH) large chain: gltB; glutamate synthase (NADPH) small chain: gltD.
- L-Glutamate => L-Glutamine. ATP + L-Glutamate + Ammonia <=> ADP + Orthophosphate + L-Glutamine (R00253, EC 6.3.1.2). Catalysed by glutamine synthetase: glnA (cgp_2429), glnA2 (cgp_2447).
- L-Glutamine => Ammonia + L-Glutamate. L-Glutamine + H2O <=> L-Glutamate + Ammonia (R00256, EC 3.5.1.2, 6.3.5.5). Catalysed by glutaminase: glsK (cgp_2728); carbamoyl-phosphate synthase large subunit: carB (cgp_1813); carbamoyl-phosphate synthase small subunit: carA (cgp_1814); phosphoribosylformylglycinamidine synthase subunit PurQ / glutaminase: purQ (cgp_2863).
- L-Glutamine => Carbamoyl phosphate. 2 ATP + L-Glutamine + HCO3- + H2O <=> 2 ADP + Orthophosphate + L-Glutamate + Carbamoyl phosphate (R00575, EC 6.3.5.5). Catalysed by carbamoyl-phosphate synthase large subunit: carB; carbamoyl-phosphate synthase small subunit: carA.
- L-Glutamine => D-Glucosamine 6-phosphate. L-Glutamine + D-Fructose 6-phosphate <=> L-Glutamate + D-Glucosamine 6-phosphate (R00768, EC 2.6.1.16). Catalysed by glutamine---fructose-6-phosphate transaminase (isomerizing): glmS (cgp_2492).
- L-Glutamine => 5-Phosphoribosylamine. 5-Phosphoribosylamine + Diphosphate + L-Glutamate <=> L-Glutamine + 5-Phospho-alpha-D-ribose 1-diphosphate + H2O (R01072, EC 2.4.2.14). Catalysed by amidophosphoribosyltransferase: purF (cgp_2857).
- (S)-1-Pyrroline-5-carboxylate <=> L-Glutamate. (S)-1-Pyrroline-5-carboxylate + NAD+ + 2 H2O <=> L-Glutamate + NADH + H+ (R00707, EC 1.2.1.88). Catalysed by RHH-type transcriptional regulator, proline utilization regulon repressor / proline dehydrogenase / delta 1-pyrroline-5-carboxylate dehydrogenase: putA (cgp_0129).
- (S)-1-Pyrroline-5-carboxylate <=> L-Glutamate. (S)-1-Pyrroline-5-carboxylate + NADP+ + 2 H2O <=> L-Glutamate + NADPH + H+ (R00708, EC 1.2.1.88). Catalysed by RHH-type transcriptional regulator, proline utilization regulon repressor / proline dehydrogenase / delta 1-pyrroline-5-carboxylate dehydrogenase: putA.
- L-Alanine <=> Pyruvate. L-Alanine + 2-Oxoglutarate <=> Pyruvate + L-Glutamate (R00258, EC 2.6.1.2). Catalysed by alanine-synthesizing transaminase: alaT (cgp_3149).
- L-Asparagine => L-Aspartate. L-Asparagine + H2O <=> L-Aspartate + Ammonia (R00485, EC 3.5.1.1). Catalysed by L-asparaginase: ansA (cgp_2352).
- L-Aspartate => Fumarate. L-Aspartate <=> Fumarate + Ammonia (R00490, EC 4.3.1.1). Catalysed by aspartate ammonia-lyase: cgp_1697.
- L-Aspartate <=> L-Asparagine. ATP + L-Aspartate + L-Glutamine + H2O <=> AMP + Diphosphate + L-Asparagine + L-Glutamate (R00578, EC 6.3.5.4). Catalysed by asparagine synthase (glutamine-hydrolysing): ltsA (cgp_2410).
- L-Aspartate => N6-(1,2-Dicarboxyethyl)-AMP. GTP + IMP + L-Aspartate <=> GDP + Orthophosphate + N6-(1,2-Dicarboxyethyl)-AMP (R01135, EC 6.3.4.4). Catalysed by adenylosuccinate synthase: purA (cgp_3063).
- N6-(1,2-Dicarboxyethyl)-AMP => Fumarate. N6-(1,2-Dicarboxyethyl)-AMP <=> Fumarate + AMP (R01083, EC 4.3.2.2). Catalysed by adenylosuccinate lyase: purB (cgp_2876).
- L-Aspartate => N-Carbamoyl-L-aspartate. Carbamoyl phosphate + L-Aspartate <=> Orthophosphate + N-Carbamoyl-L-aspartate (R01397, EC 2.1.3.2). Catalysed by aspartate carbamoyltransferase catalytic subunit: pyrB (cgp_1816).
- L-Aspartate => N-(L-Arginino)succinate. ATP + L-Citrulline + L-Aspartate <=> AMP + Diphosphate + N-(L-Arginino)succinate (R01954, EC 6.3.4.5). Catalysed by argininosuccinate synthase: argG (cgp_1586).
- N-(L-Arginino)succinate => Fumarate. N-(L-Arginino)succinate <=> Fumarate + L-Arginine (R01086, EC 4.3.2.1). Catalysed by argininosuccinate lyase: argH (cgp_1588).
